# Cardiolipin Biosynthesis CL(22:5(7Z,10Z,13Z,16Z,19Z)/22:6(4Z,7Z,10Z,13Z,16Z,19Z)/22:5(4Z,7Z,10Z,13Z,16Z)/18:1(9Z)) (SMP0344753)

Organism: Mus musculus
Category: Metabolite Pathway / Metabolic

## Description
Cardiolipin (CL) is an important component of the inner mitochondrial membrane where it constitutes about 20% of the total lipid composition. It is essential for the optimal function of numerous enzymes that are involved in mitochondrial energy metabolism (Wikipedia). Cardiolipin biosynthesis occurs mainly in the mitochondria, but there also exists an alternative synthesis route for CDP-diacylglycerol that takes place in the endoplasmic reticulum. This second route may supplement this pathway. All membrane-localized enzymes are coloured dark green in the image. First, dihydroxyacetone phosphate (or glycerone phosphate) from glycolysis is used by the cytosolic enzyme glycerol-3-phosphate dehydrogenase [NAD(+)] to synthesize sn-glycerol 3-phosphate. Second, the mitochondrial outer membrane enzyme glycerol-3-phosphate acyltransferase esterifies an acyl-group to the sn-1 position of sn-glycerol 3-phosphate to form 1-acyl-sn-glycerol 3-phosphate (lysophosphatidic acid or LPA). Third, the enzyme 1-acyl-sn-glycerol-3-phosphate acyltransferase converts LPA into phosphatidic acid (PA or 1,2-diacyl-sn-glycerol 3-phosphate) by esterifying an acyl-group to the sn-2 position of the glycerol backbone. PA is then transferred to the inner mitochondrial membrane to continue cardiolipin synthesis. Fourth, magnesium-dependent phosphatidate cytidylyltransferase catalyzes the conversion of PA into CDP-diacylglycerol. Fifth, CDP-diacylglycerol--glycerol-3-phosphate 3-phosphatidyltransferase synthesizes phosphatidylglycerophosphate (PGP). Sixth, phosphatidylglycerophosphatase and protein-tyrosine phosphatase dephosphorylates PGP to form phosphatidylglycerol (PG). Last, cardiolipin synthase catalyzes the synthesis of cardiolipin by transferring a phosphatidyl group from a second CDP-diacylglycerol to PG. It requires a divalent metal cation cofactor.

## Proteins
Glycerol-3-phosphate dehydrogenase [NAD(+)], cytoplasmic (Gpd1, P13707); Glycerol-3-phosphate dehydrogenase [NAD(+)], cytoplasmic (Gpd1, Q5DTS5); 1-Acyl-sn-glycerol-3-phosphate acyltransferase epsilon (Agpat5, Q9D1E8); 1-acyl-sn-glycerol-3-phosphate acyltransferase epsilon (Agpat5, Q8CGN6); Phosphatidate cytidylyltransferase 2 (Cds2, Q99L43); Phosphatidate cytidylyltransferase 2 (Cds2, Q6NSU1); CDP-diacylglycerol--glycerol-3-phosphate 3-phosphatidyltransferase, mitochondrial (Pgs1, Q8BHF7); CDP-diacylglycerol--glycerol-3-phosphate 3-phosphatidyltransferase, mitochondrial (Pgs1, Q8R4R7); Phosphatidylglycerophosphatase and protein-tyrosine phosphatase 1 (Ptpmt1, Q66GT5); Phosphatidylglycerophosphatase and protein-tyrosine phosphatase 1 (Ptpmt1, Q9D622); Glycerol-3-phosphate acyltransferase; Cardiolipin synthase

## Genes in the diagram
Gpam, Crls1

## Metabolites
CDP-DG(22:5(4Z,7Z,10Z,13Z,16Z)/18:1(9Z)); CDP-DG(22:5(7Z,10Z,13Z,16Z,19Z)/22:6(4Z,7Z,10Z,13Z,16Z,19Z)); Clupanodonoyl-CoA; Coenzyme A; Cytidine monophosphate; Cytidine triphosphate; Dihydroxyacetone phosphate; Docosahexaenoyl-CoA; Glycerol 3-phosphate; Hydrogen Ion; LysoPA(22:5(7Z,10Z,13Z,16Z,19Z)/0:0); NAD; NADH; PA(22:5(7Z,10Z,13Z,16Z,19Z)/22:6(4Z,7Z,10Z,13Z,16Z,19Z)); PG(16:0/16:0); PGP(22:5(7Z,10Z,13Z,16Z,19Z)/22:6(4Z,7Z,10Z,13Z,16Z,19Z)); Phosphate; Pyrophosphate; Water

## Reactions among these elements
1. Dihydroxyacetone phosphate + NADH => Glycerol 3-phosphate + NAD; catalyst: Glycerol-3-phosphate dehydrogenase [NAD(+)], cytoplasmic (Gpd1)
2. Clupanodonoyl-CoA + Glycerol 3-phosphate => Coenzyme A + LysoPA(22:5(7Z,10Z,13Z,16Z,19Z)/0:0); catalyst: Glycerol-3-phosphate acyltransferase (Gpam)
3. LysoPA(22:5(7Z,10Z,13Z,16Z,19Z)/0:0) + Docosahexaenoyl-CoA => PA(22:5(7Z,10Z,13Z,16Z,19Z)/22:6(4Z,7Z,10Z,13Z,16Z,19Z)) + Coenzyme A; catalyst: 1-Acyl-sn-glycerol-3-phosphate acyltransferase epsilon (Agpat5)
4. Cytidine triphosphate + PA(22:5(7Z,10Z,13Z,16Z,19Z)/22:6(4Z,7Z,10Z,13Z,16Z,19Z)) => Pyrophosphate + CDP-DG(22:5(7Z,10Z,13Z,16Z,19Z)/22:6(4Z,7Z,10Z,13Z,16Z,19Z)); catalyst: Phosphatidate cytidylyltransferase 2 (Cds2)
5. CDP-DG(22:5(7Z,10Z,13Z,16Z,19Z)/22:6(4Z,7Z,10Z,13Z,16Z,19Z)) + Glycerol 3-phosphate => PGP(22:5(7Z,10Z,13Z,16Z,19Z)/22:6(4Z,7Z,10Z,13Z,16Z,19Z)) + Cytidine monophosphate; catalyst: CDP-diacylglycerol--glycerol-3-phosphate 3-phosphatidyltransferase, mitochondrial (Pgs1)

## References
PMID 3027100, PMID 3755721, PMID 3015943, PMID 1721057, PMID 16682971, PMID 16141072